AGORA 1.03 Prevotella conceptionensis 9403948, a genome-scale metabolic model of Prevotella conceptionensis 9403948: subsystems with one or two reactions

1. 2-Dehydro-3-deoxy-L-arabinonate hydro-lyase
   2-Dehydro-3-deoxy-L-pentonate → 2,5-Dioxopentanoate + H2O  (cytosol)
   Genes: g.25401.CDS.2391
2. galactarate dehydratase, EC 4.2.1.42
   D-Galactarate → 5-Dehydro-4-deoxy-D-glucarate + H2O  (cytosol)
   Genes: g.25401.CDS.2054
Subsystem: Ascorbate and aldarate metabolism

1. 4 hydroxybenzoate carboxy lyase phenol forming
   4-hydroxybenzoate + H+ ⇌ CO2 + Phenol  (cytosol)
   Genes: g.25401.CDS.1756
2. 4-Nitrophenyl phosphate phosphohydrolase
   4-nitrophenyl phosphate(2-) + H2O → H+ + phosphate + 4-Hydroxynitrobenzene, p-Nitrophenol  (cytosol)
   Genes: g.25401.CDS.238 or g.25401.CDS.408
Subsystem: Aminobenzoate degradation

1. Aminobutyraldehyde Dehydrogenase, EC 1.2.1.-, 1.2.1.19, 1.2.1.3
   4-Aminobutanal + H2O + NAD+ → 4-Aminobutanoate + 2 H+ + NADH  (cytosol)
   Genes: g.25401.CDS.2225
2. Aspartate 1-Decarboxylase, EC 4.1.1.11, 4.1.1.15
   L-aspartate(1-) + H+ → beta-alanine + CO2  (cytosol)
   Genes: g.25401.CDS.2615
Subsystem: beta-Alanine metabolism

1. Alanyl Aminopeptidase (Cys-Gly), EC 3.4.11.1, 3.4.11.2, 3.4.11.23
   L-cysteinylglycine + H2O → L-cysteine + Glycine  (cytosol)
   Genes: (g.25401.CDS.1538 or g.25401.CDS.3684) or (g.25401.CDS.3120 or g.25401.CDS.2527)
2. Gamma-glutamyltransferase
   L-cysteinylglycine + L-glutamate(1-) → Reduced glutathione + H2O  (cytosol)
   Genes: unknown gene
Subsystem: Glutathione metabolism

1. 8-amino-7-oxononanoate synthase, EC 2.3.1.47
   L-alanine + H+ + Pimeloyl-CoA ⇌ 8-Amino-7-oxononanoate + CO2 + CoA  (cytosol)
   Genes: g.25401.CDS.2248
Subsystem: Biotin metabolism

1. 4-carboxymuconolactone decarboxylase, EC 4.1.1.44
   2-Carboxy-2,5-dihydro-5-oxofuran-2-acetate + H+ → 5-Oxo-4,5-dihydrofuran-2-acetate + CO2  (cytosol)
   Genes: g.25401.CDS.1875
Subsystem: Benzoate degradation

1. Coproporphyrinogen Oxidase (O2 Required), EC 1.3.3.3
   Coproporphyrinogen III + 2 H+ + O2 → 2 CO2 + 2 H2O + Protoporphyrinogen IX  (cytosol)
   Genes: g.25401.CDS.2336
2. protoporphyrin hydrolase
   3 O2 + 2 Protoporphyrinogen IX → 6 H2O + 2 Protoporphyrin  (cytosol)
   Genes: g.25401.CDS.421 or g.25401.CDS.294
Subsystem: Heme synthesis

1. Glucose-1-Phosphate Thymidylyltransferase, EC 2.7.7.24
   dTTP + D-Glucose 1-phosphate + H+ → dTDP-glucose(2-) + Diphosphate  (cytosol)
   Genes: g.25401.CDS.2420
2. DTDPglucose 4, 6-Dehydratase, EC 4.2.1.46
   dTDP-glucose(2-) → dTDP-4-dehydro-6-deoxy-alpha-D-glucose(2-) + H2O  (cytosol)
   Genes: g.25401.CDS.2054
Subsystem: Nucleotide sugar metabolism

1. Glycoaldehyde:CO2 ligase
   CO2 + glycolaldehyde → H+ + 3-hydroxypyruvate  (cytosol)
   Genes: g.25401.CDS.1875
2. Phosphoglycolate Phosphatase, EC 3.1.3.18
   2-phosphonatoglycolate(3-) + H2O → glycolate + phosphate  (cytosol)
   Genes: g.25401.CDS.1659 or g.25401.CDS.2154
Subsystem: Glyoxylate and dicarboxylate metabolism

1. Glutamyl-tRNA synthetase, EC 6.1.1, 6.1.1.17, 6.1.1.24
   ATP + L-glutamate(1-) + tRNA (Glu) → AMP + L-Glutamyl-tRNA(Glu) + Diphosphate  (cytosol)
   Genes: g.25401.CDS.3140
Subsystem: tRNA Charging

1. GTP Cyclohydrolase I, EC 3.5.4.16
   GTP + H2O → 7,8-dihydroneopterin 3-triphosphate(4-) + Formate + H+  (cytosol)
   Genes: g.25401.CDS.1849
Subsystem: Tetrahydrobiopterin metabolism

1. Carboxylic Acid Dissociation
   CO2 + H2O ⇌ H+ + Bicarbonate  (cytosol)
   Genes: g.25401.CDS.3344
2. Inorganic Triphosphatase, EC 3.6.1.25
   H2O + triphosphate(5-) → H+ + phosphate + Diphosphate  (cytosol)
Subsystem: Miscellaneous

1. Mevalonate Kinase (ATP) Cytosol
   ATP + (R)-mevalonate → (R)-5-phosphonatomevalonate(3-) + ADP + H+  (cytosol)
   Genes: g.25401.CDS.727 or g.25401.CDS.23
Subsystem: Squalene and cholesterol synthesis

1. Sialidase, Cytosol (Neu2)
   GT1b + H2O → N-acetylneuraminate + GD1b  (cytosol)
   Genes: g.25401.CDS.769 or g.25401.CDS.2510 or g.25401.CDS.635
Subsystem: O-Glycan degradation

1. Inorganic Diphosphatase, EC 3.6.1.1
   H2O + Diphosphate → H+ + 2 phosphate  (cytosol)
   Genes: unknown gene
Subsystem: Oxidative phosphorylation

1. NADPH protein-disulfide oxidoreductase
   NADP+ + Protein dithiol ⇌ H+ + NADPH + Protein disulfide  (cytosol)
   Genes: g.25401.CDS.896
2. Peptide-methionine thioredoxin-disulfide S-oxidoreductase
   H2O + Peptide-L-methionine + Oxidized thioredoxin ⇌ Peptide-L-methionine (R)-S-oxide + Reduced thioredoxin  (cytosol)
   Genes: g.25401.CDS.911
Subsystem: Others

1. RE1944, EC 2.7.7.63, 6.3.1.20
   ATP + Lipoate ⇌ lipoyl-AMP(1-) + Diphosphate  (cytosol)
   Genes: g.25401.CDS.3431
Subsystem: Lipoate metabolism

1. Superoxide Dismutase, EC 1.15.1.1
   2 H+ + 2 superoxide → Hydrogen peroxide + O2  (cytosol)
   Genes: g.25401.CDS.175
2. hydrogen peroxide reductase (thioredoxin), EC 1.11.1.15, 1.11.1.16
   Hydrogen peroxide + Reduced thioredoxin → 2 H2O + Oxidized thioredoxin  (cytosol)
   Genes: g.25401.CDS.1239
Subsystem: ROS detoxification

1. Thioredoxin reductase (EC 1.8.1.9)
   H+ + NADPH + Oxidized thioredoxin ⇌ NADP+ + Reduced thioredoxin  (cytosol)
   Genes: g.25401.CDS.3310
Subsystem: Sulfur metabolism